Valine, leucine, and isoleucine metabolism in Sutterella wadsworthensis 2 1 59BFAA
Subsystem of EMBL GEMs Sutterella wadsworthensis 2 1 59BFAA, a genome-scale metabolic model of Sutterella wadsworthensis 2 1 59BFAA. It holds 13 reactions and 9 genes.
The model file names no subsystems; reactions are grouped by the subsystem or pathway that their identifiers have in BiGG, VMH, KEGG or MetaCyc, so a group may be only a fragment of its pathway.

reaction | equation | compartment | EC | gene rule | PMID
ACLS: Acetolactate synthase | H+ + 2 Pyruvate -> (S)-2-Acetolactate + CO2 | cytosol | 2.2.1.6 | - | -
DHAD1: Dihydroxy-acid dehydratase (2,3-dihydroxy-3-methylbutanoate) | (R)-2,3-Dihydroxy-3-methylbutanoate -> 3-Methyl-2-oxobutanoate + H2O | cytosol | 4.2.1.9 | WP_005434427.1 | -
IPPS: 2-isopropylmalate synthase | 3-Methyl-2-oxobutanoate + Acetyl-CoA + H2O -> 3-Carboxy-3-hydroxy-4-methylpentanoate + CoA + H+ | cytosol | 2.3.3.13 | WP_005435041.1 | -
IPPMIb: 2-isopropylmalate hydratase | 2-Isopropylmaleate + H2O <-> 3-Carboxy-3-hydroxy-4-methylpentanoate | cytosol | 4.2.1.33 | WP_005433083.1 or (WP_005433082.1 and WP_005433083.1) or (WP_005433082.1 and WP_005435043.1) or (WP_005435043.1 and WP_005435044.1) | -
IPMD: 3-isopropylmalate dehydrogenase | 3-Carboxy-2-hydroxy-4-methylpentanoate + NAD+ -> 3-Carboxy-4-methyl-2-oxopentanoate + H+ + NADH | cytosol | 1.1.1.85 | WP_005435042.1 | -
OMCDC: 2-Oxo-4-methyl-3-carboxypentanoate decarboxylation | 3-Carboxy-4-methyl-2-oxopentanoate + H+ -> 4-Methyl-2-oxopentanoate + CO2 | cytosol | 1.1.1.85 | WP_005435042.1 (can also be spontaneous) | -
LEUTAi: Leucine transaminase (irreversible) | 4-Methyl-2-oxopentanoate + L-Glutamate -> 2-Oxoglutarate + L-Leucine | cytosol | 2.6.1.67 | WP_005433648.1 | -
ILETA: Isoleucine transaminase | 2-Oxoglutarate + L-Isoleucine <-> (S)-3-Methyl-2-oxopentanoate + L-Glutamate | cytosol | 2.6.1.42 | - | -
IPPMIa: 3-isopropylmalate dehydratase | 3-Carboxy-2-hydroxy-4-methylpentanoate <-> 2-Isopropylmaleate + H2O | cytosol | 4.2.1.33 | WP_005433083.1 or (WP_005433082.1 and WP_005433083.1) or (WP_005433082.1 and WP_005435043.1) or (WP_005435043.1 and WP_005435044.1) | -
THRD_L: L-threonine deaminase | L-Threonine -> 2-Oxobutanoate + Ammonium | cytosol | 4.3.1.19 | WP_005436165.1 | -
ACHBS: 2-aceto-2-hydroxybutanoate synthase | 2-Oxobutanoate + H+ + Pyruvate -> (S)-2-Aceto-2-hydroxybutanoate + CO2 | cytosol | 2.2.1.6 | - | -
KARA2: Ketol-acid reductoisomerase (2-Acetolactate) | (S)-2-Aceto-2-hydroxybutanoate + H+ + NADPH <-> (R)-2,3-Dihydroxy-3-methylpentanoate + NADP+ | cytosol | 1.1.1.86 | - | -
DHAD2: Dihydroxy-acid dehydratase (2,3-dihydroxy-3-methylpentanoate) | (R)-2,3-Dihydroxy-3-methylpentanoate -> (S)-3-Methyl-2-oxopentanoate + H2O | cytosol | 4.2.1.9 | WP_005434427.1 | -